Alanine, aspartate and glutamate metabolism in Eggerthella lenta (metagenomic species pangenome msp_0573)
Subsystem of Gut microbiome atlas model msp_0573, a genome-scale metabolic model of Eggerthella lenta (metagenomic species pangenome msp_0573). It holds 17 reactions.
The model file names no subsystems; reactions are grouped by the subsystem or pathway that their identifiers have in BiGG, VMH, KEGG or MetaCyc, so a group may be only a fragment of its pathway.

reaction | equation | compartment | EC | gene rule | PMID
rxn00184: L-Glutamate:NADP+ oxidoreductase (deaminating) | NADPH + NH3 + 2-Oxoglutarate + H+ -> H2O + NADP + L-Glutamate | cytosol | 1.4.1.3, 1.4.1.4 | - | -
rxn00187: L-Glutamate:ammonia ligase (ADP-forming) | ATP + NH3 + L-Glutamate -> ADP + Phosphate + L-Glutamine + H+ | cytosol | 6.3.1.2 | - | -
rxn00085: L-Glutamate:NADP+ oxidoreductase (transaminating) | NADPH + 2-Oxoglutarate + L-Glutamine + H+ -> NADP + 2 L-Glutamate | cytosol | 1.4.1.13 | - | -
rxn00191: L-Alanine:2-oxoglutarate aminotransferase | 2-Oxoglutarate + L-Alanine <-> Pyruvate + L-Glutamate | cytosol | 2.6.1.2 | - | -
rxn00194: L-Glutamate 1-carboxy-lyase | L-Glutamate + H+ -> CO2 + GABA | cytosol | 4.1.1.15, 4.1.1.19 | - | -
rxn01204: 4-Aminobutanoate:2-oxoglutarate aminotransferase | 2-Oxoglutarate + GABA <-> L-Glutamate + 4-Oxobutanoate | cytosol | 2.6.1.19 | - | -
rxn00260: L-Aspartate:2-oxoglutarate aminotransferase | 2-Oxoglutarate + L-Aspartate <-> L-Glutamate + Oxaloacetate | cytosol | 2.6.1.1 | - | -
rxn00508: Succinate-semialdehyde:NAD+ oxidoreductase | H2O + NAD + 4-Oxobutanoate -> NADH + Succinate + 2 H+ | cytosol | 1.2.1.16, 1.2.1.24 | - | -
rxn00509: Succinate-semialdehyde:NADP+ oxidoreductase | H2O + NADP + 4-Oxobutanoate -> NADPH + Succinate + 2 H+ | cytosol | 1.2.1.16 | - | -
rxn00189: L-Glutamine amidohydrolase | H2O + L-Glutamine -> NH3 + L-Glutamate | cytosol | 3.5.1.2, 3.5.1.38, 6.3.5.5 | - | -
rxn00416: L-aspartate:L-glutamine amido-ligase (AMP-forming) | H2O + ATP + L-Aspartate + L-Glutamine -> PPi + AMP + L-Glutamate + L-Asparagine | cytosol | 6.3.5.4 | - | -
rxn00342: L-Asparagine amidohydrolase | H2O + L-Asparagine -> NH3 + L-Aspartate | cytosol | 3.5.1.1, 3.5.1.38 | - | -
rxn00262: L-Aspartic acid:oxygen oxidoreductase (deaminating) | H2O + O2 + L-Aspartate -> NH3 + H2O2 + Oxaloacetate | cytosol | 1.4.3.2, 1.4.3.16 | - | -
rxn00347: L-Aspartate ammonia-lyase | L-Aspartate -> NH3 + Fumarate | cytosol | 3.5.1.38, 4.3.1.1 | - | -
rxn01434: L-Citrulline:L-aspartate ligase (AMP-forming) | ATP + L-Aspartate + Citrulline <-> PPi + AMP + L-Argininosuccinate | cytosol | 6.3.4.5 | - | -
rxn00802: N-(L-Argininosuccinate) arginie-lyase | L-Argininosuccinate -> L-Arginine + Fumarate | cytosol | 4.3.2.1 | - | -
rxn00555: L-Glutamine:D-fructose-6-phosphate aminotransferase (hexose | L-Glutamine + D-fructose-6-phosphate -> L-Glutamate + D-Glucosamine phosphate | cytosol | 2.6.1.16 | - | -